Glycine, serine and threonine metabolism in Lactiplantibacillus plantarum
Subsystem of Lactobacillus plantarum strain XJ25 (Tjmoutinho/Lactobacillus), a genome-scale metabolic model of Lactiplantibacillus plantarum. It holds 21 reactions and 29 genes.
The model file names no subsystems; reactions are grouped by the subsystem or pathway that their identifiers have in BiGG, VMH, KEGG or MetaCyc, so a group may be only a fragment of its pathway.

1. ATP:L-aspartate 4-phosphotransferase (rxn00337_c), EC 2.7.2.4
   ATP + L-Aspartate <-> ADP + 4-Phospho-L-aspartate  (cytosol)
   Genes: (1590_._290_._peg_._1563 or 1590_._290_._peg_._2509) or 1590_._290_._peg_._509

2. L-Aspartate-4-semialdehyde:NADP+ oxidoreductase (phosphorylating) (rxn01643_c), EC 1.2.1.11
   NADPH + H+ + 4-Phospho-L-aspartate -> NADP + Phosphate + L-Aspartate4-semialdehyde  (cytosol)
   Genes: 1590_._290_._peg_._2354 or 1590_._290_._peg_._2354

3. L-Homoserine:NAD+ oxidoreductase (rxn01301_c), EC 1.1.1.3
   NAD + L-Homoserine <-> NADH + H+ + L-Aspartate4-semialdehyde  (cytosol)
   Genes: (1590_._290_._peg_._2383 or 1590_._290_._peg_._784) or (1590_._290_._peg_._2383 or 1590_._290_._peg_._784)

4. L-Homoserine:NADP+ oxidoreductase (rxn01302_c), EC 1.1.1.3
   NADP + L-Homoserine <-> NADPH + H+ + L-Aspartate4-semialdehyde  (cytosol)
   Genes: (1590_._290_._peg_._2383 or 1590_._290_._peg_._784) or (1590_._290_._peg_._2383 or 1590_._290_._peg_._784)

5. ATP:(R)-glycerate 3-phosphotransferase (rxn01102_c), EC 2.7.1.31
   ATP + Glycerate <-> ADP + H+ + 3-Phosphoglycerate  (cytosol)
   Genes: 1590_._290_._peg_._566

6. 3-Phospho-D-glycerate:NAD+ 2-oxidoreductase (rxn01101_c), EC 1.1.1.95
   NAD + 3-Phosphoglycerate <-> NADH + H+ + 3-Phosphonooxypyruvate  (cytosol)
   Genes: 1590_._290_._peg_._231 or 1590_._290_._peg_._2947 or 1590_._290_._peg_._846

7. 3-Phosphoserine:2-oxoglutarate aminotransferase (rxn02914_c), EC 2.6.1.52
   2-Oxoglutarate + phosphoserine <-> L-Glutamate + 3-Phosphonooxypyruvate  (cytosol)
   Genes: 1590_._290_._peg_._232

8. D-Glycerate:NADP+ 2-oxidoreductase (rxn01013_c), EC 1.1.1.79, 1.1.1.81
   NADP + Glycerate <-> NADPH + H+ + Hydroxypyruvate  (cytosol)
   Genes: 1590_._290_._peg_._1733 or 1590_._290_._peg_._1733

9. D-Glycerate:NAD+ 2-oxidoreductase (rxn01011_c), EC 1.1.1.26, 1.1.1.29, 1.1.1.81
   NAD + Glycerate <-> NADH + H+ + Hydroxypyruvate  (cytosol)
   Genes: 1590_._290_._peg_._1733 or 1590_._290_._peg_._1733 or 1590_._290_._peg_._1733

10. ATP:L-homoserine O-phosphotransferase (rxn01300_c), EC 2.7.1.39
   ATP + L-Homoserine <-> ADP + H+ + O-Phospho-L-homoserine  (cytosol)
   Genes: 1590_._290_._peg_._785

11. O-phospho-L-homoserine phosphate-lyase (adding water;L-threonine-forming) (rxn01069_c), EC 4.2.3.1, 4.2.99.2
   H2O + O-Phospho-L-homoserine -> Phosphate + L-Threonine  (cytosol)
   Genes: 1590_._290_._peg_._2920

12. L-Arginine:glycine amidinotransferase (rxn00404_c), EC 2.1.4.1
   Glycine + L-Arginine <-> Ornithine + Glycocyamine  (cytosol)
   Genes: 1590_._290_._peg_._2625

13. rxn12191 (rxn12191_c), EC 1.1.1.-, 1.1.1.1
   NADP + Choline <-> NADPH + H+ + Betaine aldehyde  (cytosol)
   Genes: 1590_._290_._peg_._1174 or 1590_._290_._peg_._1838 or 1590_._290_._peg_._1998 or 1590_._290_._peg_._345 or 1590_._290_._peg_._37

14. choline dehydrogenase (rxn10770_c), EC 1.1.1.1
   NAD + Choline <-> NADH + H+ + Betaine aldehyde  (cytosol)
   Genes: 1590_._290_._peg_._1174 or 1590_._290_._peg_._1838 or 1590_._290_._peg_._1998 or 1590_._290_._peg_._345 or 1590_._290_._peg_._37

15. L-cystathionine cysteine-lyase (deaminating; 2-oxobutanoate-forming) (rxn00742_c), EC 4.4.1.1
   H2O + Cystathionine -> NH3 + L-Cysteine + 2-Oxobutyrate  (cytosol)
   Genes: 1590_._290_._peg_._278

16. L-serine hydro-lyase (adding hydrogen sulfide, L-cysteine-forming) (rxn05909_c), EC 4.2.1.22
   L-Serine + H+ + H2S <-> H2O + L-Cysteine  (cytosol)
   Genes: 1590_._290_._peg_._279

17. D-serine ammonia-lyase (rxn00166_c), EC 4.3.1.18
   D-Serine -> NH3 + Pyruvate  (cytosol)
   Genes: 1590_._290_._peg_._2935

18. L-serine ammonia-lyase (rxn00165_c), EC 4.2.1.13, 4.3.1.17, 4.3.1.19
   L-Serine -> NH3 + Pyruvate  (cytosol)
   Genes: 1590_._290_._peg_._486 and 1590_._290_._peg_._487

19. 5,10-Methylenetetrahydrofolate:glycine hydroxymethyltransferase (rxn00692_c), EC 2.1.2.1
   H2O + Glycine + 5-10-Methylenetetrahydrofolate <-> L-Serine + Tetrahydrofolate  (cytosol)
   Genes: 1590_._290_._peg_._2447

20. L-serine hydro-lyase [adding 1-C-(indol-3-yl)glycerol 3-phosphate; L-tryptophan and glyceraldehyde-3-phosphate-forming] (rxn01964_c), EC 4.2.1.20
   L-Serine + Indoleglycerol phosphate -> H2O + L-Tryptophan + Glyceraldehyde3-phosphate  (cytosol)
   Genes: 1590_._290_._peg_._1167 and 1590_._290_._peg_._1168

21. S-aminomethyldihydrolipoylprotein:(6S)-tetrahydrofolate aminomethyltransferase (ammonia-forming) (rxn06600_c), EC 2.1.2.10
   Tetrahydrofolate + S-Aminomethyldihydrolipoylprotein -> NH3 + 5-10-Methylenetetrahydrofolate + Dihydrolipolprotein  (cytosol)
   Genes: 1590_._290_._peg_._2886